# Sulfur cycle - Tunturiibacter empetritectus
KEGG pathway temp01320
Organism: Tunturiibacter empetritectus (Prokaryotes > Bacteria > Acidobacteriota > Tunturiibacter)
Derived from the reference map by orthology, which does not show that the pathway is active here.
Only part of this genome's gene assignments is listed here.
Class: Pathway map

Sulfur is one of the six most common chemical elements CHNOPS that constitute living organisms. This map shows a biogeochemical cycle of sulfur compounds and how different microorganisms are responsible for chemical transformations under different environments including atmospheric, hydrospheric and lithospheric environments. Details of chemical reactions and responsible enzymes are shown in map00920 for Sulfur metabolism. Here chemical transformations are represented by KEGG modules, including sulfur reduction from elemental sulfur to hydrogen sulfide by sulfur-reducing bacteria and archaea, sulfide oxidation from hydrogen sulfide to elemental sulfur by sulfur-oxidizing phototrophs, sulfur oxidataion from thiosulfate to sulfate by sulfur-oxidizing chemotrophs, dissimilatory sulfate reduction by sulfate-reducing bacteria and archaea, and assimilatory sulfate reduction by both prokaryotes and eukaryotes excluding animals.

Reactions:
* Sulfate => Adenylyl sulfate. ATP + Sulfate <=> Diphosphate + Adenylyl sulfate (R00529, EC 2.7.7.4). Catalysed by sulfate adenylyltransferase subunit 1: cysN (RBB75_10170); sulfate adenylyltransferase subunit 2: cysD (RBB75_10165).
* Sulfite => Hydrogen sulfide. Hydrogen sulfide + 3 NADP+ + 3 H2O <=> Sulfite + 3 NADPH + 3 H+ (R00858, EC 1.8.1.2). Catalysed by sulfite reductase (NADPH) flavoprotein alpha-component: RBB75_12040.
* Hydrogen sulfide => L-Cysteine. O-Acetyl-L-serine + Hydrogen sulfide <=> L-Cysteine + Acetate (R00897, EC 2.5.1.47). Catalysed by cysteine synthase: cysK (RBB75_01520), cysK (RBB75_09190).

Modules complete in this genome:
* Cysteine biosynthesis, serine => cysteine (M00021)
